Fluorobenzoate degradation in Cupriavidus necator H16
Subsystem of Reference model reut, a genome-scale metabolic model of Cupriavidus necator H16. It holds 17 reactions and 13 genes.

1. benzoate 1,2-dioxygenase (BZOTD6), EC 1.14.12.10
   Oxygen + 3-Fluorobenzoate + Nicotinamide adenine dinucleotide -reduced + H+ → 5-Fluorocyclohexadiene-cis,cis-1,2-diol-1-carboxylate + NAD+  (cytosol)
   Genes: H16_A1962 and H16_A1961 and H16_A1963

2. 1,6-dihydroxycyclohexa-2,4-diene-1-carboxylate dehydrogenase (16DCDC3), EC 1.3.1.25
   5-Fluorocyclohexadiene-cis,cis-1,2-diol-1-carboxylate + NAD+ → Nicotinamide adenine dinucleotide -reduced + CO2 + 4-Fluorocatechol  (cytosol)
   Genes: H16_A1960

3. catechol 1,2-dioxygenase (CATCHDG7), EC 1.13.11.1
   4-Fluorocatechol + Oxygen → 2 H+ + 3-Fluoro-cis,cis-muconate  (cytosol)
   Genes: (H16_A1964) or (H16_B0968)

4. muconate cycloisomerase (MCCIS5), EC 5.5.1.1
   3-Fluoro-cis,cis-muconate + H+ → 4-Fluoromuconolactone  (cytosol)
   Genes: (H16_B0536) or (H16_A1966)

5. carboxymethylenebut enolidase (CMBLD6), EC 3.1.1.45
   H2O + 4-Fluoromuconolactone → 2 H+ + Hydrofluoric acid + 2-Maleylacetate  (cytosol)
   Genes: (H16_A2215) or (H16_A3488) or (H16_A2739)

6. haloacetate dehalogenase (HACDH), EC 3.8.1.3
   Glycolate + Hydrofluoric acid + H+ ⇌ H2O + Fluoroacetate  (cytosol)

7. fluoroacetaldehyde:NAD+ oxidoreductase (FLALDO), EC 1.2.1.69
   Fluoroacetate + Nicotinamide adenine dinucleotide -reduced + 2 H+ ⇌ NAD+ + Fluoroacetaldehyde + H2O  (cytosol)

8. fluoroacetaldehyde:Lthreonine aldehydetransferase (FLALDTHR), EC 2.2.1.8
   Fluoroacetaldehyde + L-Threonine ⇌ Acetaldehyde + 4-Fluoro-L-threonine  (cytosol)

9. benzoate 1,2-dioxygenase (BZOTD7), EC 1.14.12.10
   Oxygen + H+ + Nicotinamide adenine dinucleotide -reduced + 4-Fluorobenzoate → NAD+ + 4-Fluorocyclohexadiene-cis,cis-1,2-diol-1-carboxylate  (cytosol)
   Genes: H16_A1962 and H16_A1961 and H16_A1963

10. 1,6-dihydroxycyclohexa-2,4-diene-1-carboxylate dehydrogenase (16DCDC4), EC 1.3.1.25
   4-Fluorocyclohexadiene-cis,cis-1,2-diol-1-carboxylate + NAD+ → CO2 + Nicotinamide adenine dinucleotide -reduced + 4-Fluorocatechol  (cytosol)
   Genes: H16_A1960

11. benzoate 1,2-dioxygenase (BZOTD3), EC 1.14.12.10
   Nicotinamide adenine dinucleotide -reduced + 2-Fluorobenzoate + Oxygen + H+ → 2-Fluorocyclohexadiene-cis,cis-1,2-diol-1-carboxylate + NAD+  (cytosol)
   Genes: H16_A1962 and H16_A1961 and H16_A1963

12. benzoate 1,2-dioxygenase (BZOTD4), EC 1.14.12.10
   H+ + 2-Fluorobenzoate + Oxygen + Nicotinamide adenine dinucleotide -reduced → 6-Fluorocyclohexadiene-cis,cis-1,2-diol-1-carboxylate + NAD+  (cytosol)
   Genes: H16_A1962 and H16_A1961 and H16_A1963

13. benzoate 1,2-dioxygenase (BZOTD5), EC 1.14.12.10
   Oxygen + H+ + Nicotinamide adenine dinucleotide -reduced + 3-Fluorobenzoate → 3-Fluorocyclohexadiene-cis,cis-1,2-diol-1-carboxylate + NAD+  (cytosol)
   Genes: H16_A1962 and H16_A1961 and H16_A1963

14. 1,6-dihydroxycyclohexa-2,4-diene-1-carboxylate dehydrogenase (16DCDC2), EC 1.3.1.25
   3-Fluorocyclohexadiene-cis,cis-1,2-diol-1-carboxylate + NAD+ → Nicotinamide adenine dinucleotide -reduced + 3-Fluorocatechol + CO2  (cytosol)
   Genes: H16_A1960

15. catechol 1,2-dioxygenase (CATCHDG6), EC 1.13.11.1
   3-Fluorocatechol + Oxygen → 2-Fluoro-cis,cis-muconate + 2 H+  (cytosol)
   Genes: (H16_A1964) or (H16_B0968)

16. fluorobenzene dihydrodiol dehydrogenase (FLBZDD), EC 1.3.1.-
   NAD+ + 4-Fluorocyclohexadiene-cis,cis-1,2-diol → 4-Fluorocatechol + Nicotinamide adenine dinucleotide -reduced + H+  (cytosol)
   Genes: (H16_B0734) or (H16_B0731)

17. carboxymethylenebut enolidase (CMBLD7), EC 3.1.1.45
   5-Fluoromuconolactone + H2O → 2-Maleylacetate + 2 H+ + Hydrofluoric acid  (cytosol)
   Genes: (H16_A2215) or (H16_A3488) or (H16_A2739)

Genes: H16_A1962, H16_A1961, H16_A1963, H16_A1960, H16_B0536, H16_A1966, H16_B0734, H16_B0731, H16_A2215, H16_A3488, H16_A2739, H16_A1964, H16_B0968